SRR9205572.asm1 (Gibbons-Lab/2021_microbiome_course_data): Cofactor and Prosthetic Group Metabolism
Organism: an organism or community that the file does not name
22 reactions and 27 genes.
The model file names no subsystems; reactions are grouped by the subsystem or pathway that their identifiers have in BiGG, VMH, KEGG or MetaCyc, so a group may be only a fragment of its pathway.

1. Alkaline phosphatase (Dihydroneopterin) (AKP1_2)
   2-Amino-4-hydroxy-6-(erythro-1,2,3-trihydroxypropyl)dihydropteridine triphosphate + 3 H2O -> Dihydroneopterin + 2 H+ + 3 Phosphate  (cytosol)
   Genes: k141_66_88

2. Dephospho-CoA kinase (DPCOAK_1)
   ATP + Dephospho-CoA -> ADP + CoA + H+  (cytosol)
   Genes: k141_119_233

3. GTP cyclohydrolase II (GTPCII_1)
   GTP + 3 H2O -> 2 5 Diamino 6 hydroxy 4 5 phosphoribosylamino pyrimidine + Formate + 2 H+ + Diphosphate  (cytosol)
   Genes: k141_71_31

4. ATP:GTP 3'-diphosphotransferase (GTPDPK_1), EC 2.7.6.5
   ATP + GTP -> AMP + Guanosine 3'-diphosphate 5'-triphosphate + H+  (cytosol)
   Genes: k141_70_150

5. 6-hydroxymethyl-dihydropterin pyrophosphokinase (HPPK2_1)
   6-hydroxymethyl dihydropterin + ATP -> 6-hydroxymethyl-dihydropterin pyrophosphate + AMP + H+  (cytosol)
   Genes: k141_60_255

6. Lipoate-ATP adenylate transferase (LIPATPT_2)
   ATP + H+ + Lipoate -> Lipoyl-AMP + Diphosphate  (cytosol)
   Genes: k141_57_51

7. Nicotinamide ribonucleotide phosphohydrolase (NMNHYD_1)
   H2O + NMN -> Phosphate + N Ribosylnicotinamide  (cytosol)
   Genes: k141_33_21

8. Purine-nucleoside phosphorylase (PNP_1)
   Phosphate + N Ribosylnicotinamide <-> Nicotinamide + Alpha-D-Ribose 1-phosphate + H+  (cytosol)
   Genes: k141_119_263

9. Nucleotide phosphatase (NP1_1)
   Nicotinate D-ribonucleoside + Phosphate <-> Nicotinate + Alpha-D-Ribose 1-phosphate + H+  (cytosol)
   Genes: k141_119_263

10. Pantothenate synthase (PANTS_1)
   Beta-Alanine + ATP + (R)-Pantoate -> AMP + (R)-Pantothenate + Diphosphate + H+  (cytosol)
   Genes: k141_124_47

11. Phosphopantothenate-cysteine ligase (PPNCL2_1)
   D-4'-Phosphopantothenate + CTP + L-Cysteine -> N-((R)-4-Phosphopantothenoyl)-L-cysteine + CMP + Diphosphate + H+  (cytosol)
   Genes: k141_26_83

12. Pyridoxal kinase (PYDXK_1)
   ATP + Pyridoxal -> ADP + Pyridoxal 5'-phosphate + H+  (cytosol)
   Genes: k141_39_188

13. Riboflavin kinase (RBFK_1)
   ATP + Riboflavin C17H20N4O6 -> ADP + FMN C17H19N4O9P + H+  (cytosol)
   Genes: k141_92_15

14. FMN adenylyltransferase (FMNAT_1)
   ATP + FMN C17H19N4O9P + H+ -> FAD + Diphosphate  (cytosol)
   Genes: k141_92_15

15. Riboflavin synthase (RBFSa_1)
   4-(1-D-Ribitylamino)-5-aminouracil + 3,4-dihydroxy-2-butanone 4-phosphate -> 6,7-Dimethyl-8-(1-D-ribityl)lumazine + 2 H2O + Phosphate  (cytosol)
   Genes: k141_46_36

16. Staphyloferrin A Mediated Iron Acquisition (SMIA1)
   Fe2+ + Staphyloferrin A <-> Iron bound extracellular staphyloferrin A  (extracellular space)
   Genes: k141_103_49

17. Staphyloferrin B Mediated Iron Acquisition (SMIB1)
   Fe2+ + Staphyloferrin B <-> Iron bound extracellular staphyloferrin B  (extracellular space)
   Genes: k141_103_49

18. Superoxide dismutase (SPODM_1)
   2 Superoxide anion + 2 H+ -> Hydrogen peroxide + O2  (cytosol)
   Genes: k141_39_45

19. Hydrogen peroxide reductase (thioredoxin) (THIORDXi), EC 1.11.1.15, 1.11.1.16
   Hydrogen peroxide + Reduced thioredoxin -> 2 H2O + Oxidized thioredoxin  (cytosol)
   Genes: k141_101_42 or k141_121_18 or k141_21_12 or k141_58_53 or k141_70_126 or k141_89_62 or (k141_101_42 and k141_119_223) or (k141_119_223 and k141_89_62) or (k141_121_18 and k141_58_53) or (k141_58_53 and k141_70_126) or (k141_70_126 and k141_89_62) or (k141_101_42 and k141_58_53 and k141_58_54) or (k141_58_53 and k141_70_126 and k141_89_62)

20. Glycine-cleavage complex (GCCa_1)
   GcvH N6-(lipoyl)lysine + Glycine + H+ -> CO2 + S-Aminomethyldihydrolipoylprotein (gcvH)  (cytosol)
   Genes: k141_79_48 and k141_92_3

21. Glycine cleavage complex (GCCb_1)
   S-Aminomethyldihydrolipoylprotein (gcvH) + 5,6,7,8-Tetrahydrofolate -> Dihydrolipolprotein (gcvH) + 5,10-Methylenetetrahydrofolate + Ammonium  (cytosol)
   Genes: k141_119_244 and k141_92_3

22. Glycine-cleavage complex (GCCc_1)
   Dihydrolipolprotein (gcvH) + NAD+ <-> GcvH N6-(lipoyl)lysine + H+ + NADH  (cytosol)
   Genes: k141_60_269 and k141_92_3

Genes: k141_66_88, k141_119_233, k141_92_15, k141_79_48, k141_92_3, k141_119_244, k141_60_269, k141_71_31, k141_70_150, k141_60_255, k141_57_51, k141_33_21, k141_119_263, k141_124_47, k141_26_83, k141_39_188, k141_46_36, k141_103_49, k141_39_45, k141_101_42, k141_121_18, k141_21_12, k141_58_53, k141_70_126, k141_89_62, k141_119_223, k141_58_54